One subsystem of The Consensus Genome-Scale Metabolic Model of Yeast (hongzhonglu/digital_cell_course), a genome-scale metabolic model of Saccharomyces cerevisiae S288C: 98 reactions and 18 genes.

1. glycerol-3-phosphatase, EC 3.1.3.21
   glycerol 3-phosphate + H2O → glycerol + phosphate  (cytoplasm)
   Genes: GPP2 [YER062C] or GPP1 [YIL053W]

2. glycerol-3-phosphate acyltransferase (16:0), ER membrane, EC 2.3.1.15, 2.3.1.42
   2 H+ + palmitoyl-CoA + glycerol 3-phosphate → CoA + 1-acyl-sn-glycerol 3-phosphate (16:0)  (endoplasmic reticulum membrane)
   Genes: SCT1 [YBL011W] or GPT2 [YKR067W]
   Evidence: PMID 22345606
   Note: model.S(1281,1000) curated (PR #222)

3. 1-acyl-sn-glycerol-3-phosphate acyltransferase (1-16:0, 2-16:1), ER membrane, EC 2.3.1.23, 2.3.1.51
   palmitoleoyl-CoA(4-) + 1-acyl-sn-glycerol 3-phosphate (16:0) → CoA + phosphatidate (1-16:0, 2-16:1)  (endoplasmic reticulum membrane)
   Genes: ALE1 [YOR175C]
   Evidence: PMID 22345606

4. PA phosphatase (1-16:0, 2-16:1), ER membrane, EC 3.1.3.4
   H2O + phosphatidate (1-16:0, 2-16:1) → 2 H+ + phosphate + diglyceride (1-16:0, 2-16:1)  (endoplasmic reticulum membrane)
   Genes: PAH1 [YMR165C]
   Evidence: PMID 22345606
   Note: model.S(1281,1036) curated (PR #222)

5. 1-acyl-sn-glycerol-3-phosphate acyltransferase (1-16:0, 2-18:1), ER membrane, EC 2.3.1.23, 2.3.1.51
   oleoyl-CoA + 1-acyl-sn-glycerol 3-phosphate (16:0) → CoA + phosphatidate (1-16:0, 2-18:1)  (endoplasmic reticulum membrane)
   Genes: SLC1 [YDL052C] or ALE1 [YOR175C]
   Evidence: PMID 22345606

6. PA phosphatase (1-16:0, 2-18:1), ER membrane, EC 3.1.3.4
   H2O + phosphatidate (1-16:0, 2-18:1) → 2 H+ + phosphate + diglyceride (1-16:0, 2-18:1)  (endoplasmic reticulum membrane)
   Genes: PAH1 [YMR165C]
   Evidence: PMID 22345606
   Note: model.S(1281,1037) curated (PR #222)

7. glycerol-3-phosphate acyltransferase (16:1), ER membrane, EC 2.3.1.15, 2.3.1.42
   2 H+ + palmitoleoyl-CoA(4-) + glycerol 3-phosphate → CoA + 1-acyl-sn-glycerol 3-phosphate (16:1)  (endoplasmic reticulum membrane)
   Genes: SCT1 [YBL011W] or GPT2 [YKR067W]
   Evidence: PMID 22345606
   Note: model.S(1281,1001) curated (PR #222)

8. 1-acyl-sn-glycerol-3-phosphate acyltransferase (1-16:1, 2-16:1), ER membrane, EC 2.3.1.23, 2.3.1.51
   palmitoleoyl-CoA(4-) + 1-acyl-sn-glycerol 3-phosphate (16:1) → CoA + phosphatidate (1-16:1, 2-16:1)  (endoplasmic reticulum membrane)
   Genes: ALE1 [YOR175C]
   Evidence: PMID 22345606

9. PA phosphatase (1-16:1, 2-16:1), ER membrane, EC 3.1.3.4
   H2O + phosphatidate (1-16:1, 2-16:1) → 2 H+ + phosphate + diglyceride (1-16:1, 2-16:1)  (endoplasmic reticulum membrane)
   Genes: PAH1 [YMR165C]
   Evidence: PMID 22345606
   Note: model.S(1281,1038) curated (PR #222)

10. diacylglycerol acyltransferase (1-16:1, 2-16:1, 3-16:1), ER membrane, EC 2.3.1.20, 2.3.1.22, 2.3.1.26
   palmitoleoyl-CoA(4-) + diglyceride (1-16:1, 2-16:1) → CoA + triglyceride (1-16:1, 2-16:1, 3-16:1)  (endoplasmic reticulum membrane)
   Genes: ARE1 [YCR048W] or ARE2 [YNR019W] or DGA1 [YOR245C]
   Evidence: PMID 22345606

11. diacylglycerol acyltransferase (1-16:1, 2-16:1, 3-18:0), ER membrane, EC 2.3.1.20, 2.3.1.22, 2.3.1.26
   stearoyl-CoA + diglyceride (1-16:1, 2-16:1) → CoA + triglyceride (1-16:1, 2-16:1, 3-18:0)  (endoplasmic reticulum membrane)
   Genes: ARE1 [YCR048W] or ARE2 [YNR019W] or DGA1 [YOR245C]
   Evidence: PMID 22345606

12. 1-acyl-sn-glycerol-3-phosphate acyltransferase (1-16:1, 2-18:1), ER membrane, EC 2.3.1.23, 2.3.1.51
   oleoyl-CoA + 1-acyl-sn-glycerol 3-phosphate (16:1) → CoA + phosphatidate (1-16:1, 2-18:1)  (endoplasmic reticulum membrane)
   Genes: SLC1 [YDL052C] or ALE1 [YOR175C]
   Evidence: PMID 22345606

13. PA phosphatase (1-16:1, 2-18:1), ER membrane, EC 3.1.3.4
   H2O + phosphatidate (1-16:1, 2-18:1) → 2 H+ + phosphate + diglyceride (1-16:1, 2-18:1)  (endoplasmic reticulum membrane)
   Genes: PAH1 [YMR165C]
   Evidence: PMID 22345606
   Note: model.S(1281,1039) curated (PR #222)

14. glycerol-3-phosphate acyltransferase (18:0), ER membrane, EC 2.3.1.15, 2.3.1.42
   2 H+ + stearoyl-CoA + glycerol 3-phosphate → CoA + 1-acyl-sn-glycerol 3-phosphate (18:0)  (endoplasmic reticulum membrane)
   Genes: GPT2 [YKR067W]
   Evidence: PMID 22345606
   Note: model.S(1281,1002) curated (PR #222)

15. 1-acyl-sn-glycerol-3-phosphate acyltransferase (1-18:0, 2-16:1), ER membrane, EC 2.3.1.23, 2.3.1.51
   palmitoleoyl-CoA(4-) + 1-acyl-sn-glycerol 3-phosphate (18:0) → CoA + phosphatidate (1-18:0, 2-16:1)  (endoplasmic reticulum membrane)
   Genes: ALE1 [YOR175C]
   Evidence: PMID 22345606

16. PA phosphatase (1-18:0, 2-16:1), ER membrane, EC 3.1.3.4
   H2O + phosphatidate (1-18:0, 2-16:1) → 2 H+ + phosphate + diglyceride (1-18:0, 2-16:1)  (endoplasmic reticulum membrane)
   Genes: PAH1 [YMR165C]
   Evidence: PMID 22345606
   Note: model.S(1281,1040) curated (PR #222)

17. 1-acyl-sn-glycerol-3-phosphate acyltransferase (1-18:0, 2-18:1), ER membrane, EC 2.3.1.23, 2.3.1.51
   oleoyl-CoA + 1-acyl-sn-glycerol 3-phosphate (18:0) → CoA + phosphatidate (1-18:0, 2-18:1)  (endoplasmic reticulum membrane)
   Genes: SLC1 [YDL052C] or ALE1 [YOR175C]
   Evidence: PMID 22345606

18. PA phosphatase (1-18:0, 2-18:1), ER membrane, EC 3.1.3.4
   H2O + phosphatidate (1-18:0, 2-18:1) → 2 H+ + phosphate + diglyceride (1-18:0, 2-18:1)  (endoplasmic reticulum membrane)
   Genes: PAH1 [YMR165C]
   Evidence: PMID 22345606
   Note: model.S(1281,1041) curated (PR #222)

19. dihydroxyacetone phosphate acyltransferase (16:0), ER membrane, EC 2.3.1.15, 2.3.1.42
   2 H+ + palmitoyl-CoA + dihydroxyacetone phosphate → CoA + acylglycerone phosphate (16:0)  (endoplasmic reticulum membrane)
   Genes: SCT1 [YBL011W] or GPT2 [YKR067W]
   Evidence: PMID 22345606
   Note: model.S(1281,1004) curated (PR #222)

20. dihydroxyacetone phosphate acyltransferase (16:1), ER membrane, EC 2.3.1.15, 2.3.1.42
   2 H+ + palmitoleoyl-CoA(4-) + dihydroxyacetone phosphate → CoA + acylglycerone phosphate (16:1)  (endoplasmic reticulum membrane)
   Genes: SCT1 [YBL011W] or GPT2 [YKR067W]
   Evidence: PMID 22345606
   Note: model.S(1281,1005) curated (PR #222)

21. 1-acyl-sn-glycerol-3-phosphate acyltransferase (1-18:1, 2-18:1), ER membrane, EC 2.3.1.23, 2.3.1.51
   oleoyl-CoA + 1-acyl-sn-glycerol 3-phosphate (18:1) → CoA + phosphatidate (1-18:1, 2-18:1)  (endoplasmic reticulum membrane)
   Genes: SLC1 [YDL052C] or ALE1 [YOR175C]
   Evidence: PMID 22345606

22. PA phosphatase (1-18:1, 2-18:1), ER membrane, EC 3.1.3.4
   H2O + phosphatidate (1-18:1, 2-18:1) → 2 H+ + phosphate + diglyceride (1-18:1, 2-18:1)  (endoplasmic reticulum membrane)
   Genes: PAH1 [YMR165C]
   Evidence: PMID 22345606
   Note: model.S(1281,1043) curated (PR #222)

23. 1-acyl-sn-glycerol-3-phosphate acyltransferase (1-16:0, 2-18:1), lipid particle, EC 2.3.1.51, 3.1.1.3
   oleoyl-CoA + 1-acyl-sn-glycerol 3-phosphate (16:0) → CoA + phosphatidate (1-16:0, 2-18:1)  (lipid particle)
   Genes: SLC1 [YDL052C] or TGL4 [YKR089C] or TGL5 [YOR081C]
   Evidence: PMID 22345606

24. 1-acyl-sn-glycerol-3-phosphate acyltransferase (1-16:1, 2-18:1), lipid particle, EC 2.3.1.51, 3.1.1.3
   oleoyl-CoA + 1-acyl-sn-glycerol 3-phosphate (16:1) → CoA + phosphatidate (1-16:1, 2-18:1)  (lipid particle)
   Genes: SLC1 [YDL052C] or TGL4 [YKR089C] or TGL5 [YOR081C]
   Evidence: PMID 22345606

25. 1-acyl-sn-glycerol-3-phosphate acyltransferase (1-18:0, 2-18:1), lipid particle, EC 2.3.1.51, 3.1.1.3
   oleoyl-CoA + 1-acyl-sn-glycerol 3-phosphate (18:0) → CoA + phosphatidate (1-18:0, 2-18:1)  (lipid particle)
   Genes: SLC1 [YDL052C] or TGL4 [YKR089C] or TGL5 [YOR081C]
   Evidence: PMID 22345606

26. 1-acyl-sn-glycerol-3-phosphate acyltransferase (1-18:1, 2-18:1), lipid particle, EC 2.3.1.51, 3.1.1.3
   oleoyl-CoA + 1-acyl-sn-glycerol 3-phosphate (18:1) → CoA + phosphatidate (1-18:1, 2-18:1)  (lipid particle)
   Genes: SLC1 [YDL052C] or TGL4 [YKR089C] or TGL5 [YOR081C]
   Evidence: PMID 22345606

27. PA phosphatase (1-18:1, 2-16:1), ER membrane, EC 3.1.3.4
   H2O + phosphatidate (1-18:1, 2-16:1) → 2 H+ + phosphate + diglyceride (1-18:1, 2-16:1)  (endoplasmic reticulum membrane)
   Genes: PAH1 [YMR165C]
   Evidence: PMID 22345606
   Note: model.S(1281,1042) curated (PR #222)

28. lysoPA phosphatase (16:0), vacuolar membrane, EC 3.1.3.4, 3.1.3.81
   H2O + 1-acyl-sn-glycerol 3-phosphate (16:0) → phosphate + 2 H+ + 1-monoglyceride (16:0)  (vacuolar membrane)
   Genes: DPP1 [YDR284C]
   Evidence: PMID 22345606
   Note: model.S(1658,1918) curated (PR #222)

29. lysoPA phosphatase (16:1), vacuolar membrane, EC 3.1.3.4, 3.1.3.81
   H2O + 1-acyl-sn-glycerol 3-phosphate (16:1) → phosphate + 2 H+ + 1-monoglyceride (16:1)  (vacuolar membrane)
   Genes: DPP1 [YDR284C]
   Evidence: PMID 22345606
   Note: model.S(1658,1919) curated (PR #222)

30. lysoPA phosphatase (18:0), vacuolar membrane, EC 3.1.3.4, 3.1.3.81
   H2O + 1-acyl-sn-glycerol 3-phosphate (18:0) → phosphate + 2 H+ + 1-monoglyceride (18:0)  (vacuolar membrane)
   Genes: DPP1 [YDR284C]
   Evidence: PMID 22345606
   Note: model.S(1658,1920) curated (PR #222)

31. lysoPA phosphatase (18:1), vacuolar membrane, EC 3.1.3.4, 3.1.3.81
   H2O + 1-acyl-sn-glycerol 3-phosphate (18:1) → phosphate + 2 H+ + 1-monoglyceride (18:1)  (vacuolar membrane)
   Genes: DPP1 [YDR284C]
   Evidence: PMID 22345606
   Note: model.S(1658,1921) curated (PR #222)

32. TAG lipase (1-16:0, 2-16:1, 3-16:0), lipid particle, EC 3.1.1.-, 3.1.1.3
   triglyceride (1-16:0, 2-16:1, 3-16:0) + H2O → H+ + palmitate + diglyceride (1-16:0, 2-16:1)  (lipid particle)
   Genes: LDH1 [YBR204C] or TGL4 [YKR089C] or TGL3 [YMR313C] or TGL5 [YOR081C] or ATG15 [YCR068W]
   Evidence: PMID 22345606

33. TAG lipase (1-16:0, 2-16:1, 3-16:1), lipid particle, EC 3.1.1.-, 3.1.1.3
   triglyceride (1-16:0, 2-16:1, 3-16:1) + H2O → H+ + palmitoleate + diglyceride (1-16:0, 2-16:1)  (lipid particle)
   Genes: LDH1 [YBR204C] or TGL4 [YKR089C] or TGL3 [YMR313C] or TGL5 [YOR081C]
   Evidence: PMID 22345606

34. TAG lipase (1-16:0, 2-16:1, 3-18:0), lipid particle, EC 3.1.1.-, 3.1.1.3
   triglyceride (1-16:0, 2-16:1, 3-18:0) + H2O → H+ + stearate + diglyceride (1-16:0, 2-16:1)  (lipid particle)
   Genes: LDH1 [YBR204C] or TGL4 [YKR089C] or TGL3 [YMR313C] or TGL5 [YOR081C]
   Evidence: PMID 22345606

35. TAG lipase (1-16:0, 2-16:1, 3-18:1), lipid particle, EC 3.1.1.-, 3.1.1.3
   triglyceride (1-16:0, 2-16:1, 3-18:1) + H2O → H+ + oleate + diglyceride (1-16:0, 2-16:1)  (lipid particle)
   Genes: LDH1 [YBR204C] or TGL4 [YKR089C] or TGL3 [YMR313C] or TGL5 [YOR081C]
   Evidence: PMID 22345606

36. TAG lipase (1-16:1, 2-16:1, 3-16:0), lipid particle, EC 3.1.1.-, 3.1.1.3
   triglyceride (1-16:1, 2-16:1, 3-16:0) + H2O → H+ + palmitate + diglyceride (1-16:1, 2-16:1)  (lipid particle)
   Genes: LDH1 [YBR204C] or TGL4 [YKR089C] or TGL3 [YMR313C] or TGL5 [YOR081C]
   Evidence: PMID 22345606

37. TAG lipase (1-16:1, 2-16:1, 3-16:1), lipid particle, EC 3.1.1.-, 3.1.1.3
   triglyceride (1-16:1, 2-16:1, 3-16:1) + H2O → H+ + palmitoleate + diglyceride (1-16:1, 2-16:1)  (lipid particle)
   Genes: LDH1 [YBR204C] or TGL4 [YKR089C] or TGL3 [YMR313C] or TGL5 [YOR081C]
   Evidence: PMID 22345606

38. TAG lipase (1-16:1, 2-16:1, 3-18:0), lipid particle, EC 3.1.1.-, 3.1.1.3
   triglyceride (1-16:1, 2-16:1, 3-18:0) + H2O → H+ + stearate + diglyceride (1-16:1, 2-16:1)  (lipid particle)
   Genes: LDH1 [YBR204C] or TGL4 [YKR089C] or TGL3 [YMR313C] or TGL5 [YOR081C]
   Evidence: PMID 22345606

39. TAG lipase (1-16:1, 2-16:1, 3-18:1), lipid particle, EC 3.1.1.-, 3.1.1.3
   triglyceride (1-16:1, 2-16:1, 3-18:1) + H2O → H+ + oleate + diglyceride (1-16:1, 2-16:1)  (lipid particle)
   Genes: LDH1 [YBR204C] or TGL4 [YKR089C] or TGL3 [YMR313C] or TGL5 [YOR081C]
   Evidence: PMID 22345606

40. TAG lipase (1-18:0, 2-16:1, 3-16:0), lipid particle, EC 3.1.1.-, 3.1.1.3
   triglyceride (1-18:0, 2-16:1, 3-16:0) + H2O → H+ + palmitate + diglyceride (1-18:0, 2-16:1)  (lipid particle)
   Genes: LDH1 [YBR204C] or TGL4 [YKR089C] or TGL3 [YMR313C] or TGL5 [YOR081C]
   Evidence: PMID 22345606

41. TAG lipase (1-18:0, 2-16:1, 3-16:1), lipid particle, EC 3.1.1.-, 3.1.1.3
   triglyceride (1-18:0, 2-16:1, 3-16:1) + H2O → H+ + palmitoleate + diglyceride (1-18:0, 2-16:1)  (lipid particle)
   Genes: LDH1 [YBR204C] or TGL4 [YKR089C] or TGL3 [YMR313C] or TGL5 [YOR081C]
   Evidence: PMID 22345606

42. TAG lipase (1-18:0, 2-16:1, 3-18:0), lipid particle, EC 3.1.1.-, 3.1.1.3
   triglyceride (1-18:0, 2-16:1, 3-18:0) + H2O → H+ + stearate + diglyceride (1-18:0, 2-16:1)  (lipid particle)
   Genes: LDH1 [YBR204C] or TGL4 [YKR089C] or TGL3 [YMR313C] or TGL5 [YOR081C]
   Evidence: PMID 22345606

43. TAG lipase (1-18:0, 2-16:1, 3-18:1), lipid particle, EC 3.1.1.-, 3.1.1.3
   triglyceride (1-18:0, 2-16:1, 3-18:1) + H2O → H+ + oleate + diglyceride (1-18:0, 2-16:1)  (lipid particle)
   Genes: LDH1 [YBR204C] or TGL4 [YKR089C] or TGL3 [YMR313C] or TGL5 [YOR081C]
   Evidence: PMID 22345606

44. TAG lipase (1-18:1, 2-16:1, 3-16:0), lipid particle, EC 3.1.1.-, 3.1.1.3
   triglyceride (1-18:1, 2-16:1, 3-16:0) + H2O → H+ + palmitate + diglyceride (1-18:1, 2-16:1)  (lipid particle)
   Genes: LDH1 [YBR204C] or TGL4 [YKR089C] or TGL3 [YMR313C] or TGL5 [YOR081C]
   Evidence: PMID 22345606

45. TAG lipase (1-18:1, 2-16:1, 3-16:1), lipid particle, EC 3.1.1.-, 3.1.1.3
   triglyceride (1-18:1, 2-16:1, 3-16:1) + H2O → H+ + palmitoleate + diglyceride (1-18:1, 2-16:1)  (lipid particle)
   Genes: LDH1 [YBR204C] or TGL4 [YKR089C] or TGL3 [YMR313C] or TGL5 [YOR081C]
   Evidence: PMID 22345606

46. TAG lipase (1-18:1, 2-16:1, 3-18:0), lipid particle, EC 3.1.1.-, 3.1.1.3
   triglyceride (1-18:1, 2-16:1, 3-18:0) + H2O → H+ + stearate + diglyceride (1-18:1, 2-16:1)  (lipid particle)
   Genes: LDH1 [YBR204C] or TGL4 [YKR089C] or TGL3 [YMR313C] or TGL5 [YOR081C]
   Evidence: PMID 22345606

47. TAG lipase (1-18:1, 2-16:1, 3-18:1), lipid particle, EC 3.1.1.-, 3.1.1.3
   triglyceride (1-18:1, 2-16:1, 3-18:1) + H2O → H+ + oleate + diglyceride (1-18:1, 2-16:1)  (lipid particle)
   Genes: LDH1 [YBR204C] or TGL4 [YKR089C] or TGL3 [YMR313C] or TGL5 [YOR081C]
   Evidence: PMID 22345606

48. TAG lipase (1-16:0, 2-18:1, 3-16:0), lipid particle, EC 3.1.1.-, 3.1.1.3
   triglyceride (1-16:0, 2-18:1, 3-16:0) + H2O → H+ + palmitate + diglyceride (1-16:0, 2-18:1)  (lipid particle)
   Genes: LDH1 [YBR204C] or TGL4 [YKR089C] or TGL3 [YMR313C] or TGL5 [YOR081C]
   Evidence: PMID 22345606

49. TAG lipase (1-16:0, 2-18:1, 3-16:1), lipid particle, EC 3.1.1.-, 3.1.1.3
   triglyceride (1-16:0, 2-18:1, 3-16:1) + H2O → H+ + palmitoleate + diglyceride (1-16:0, 2-18:1)  (lipid particle)
   Genes: LDH1 [YBR204C] or TGL4 [YKR089C] or TGL3 [YMR313C] or TGL5 [YOR081C]
   Evidence: PMID 22345606

50. TAG lipase (1-16:0, 2-18:1, 3-18:0), lipid particle, EC 3.1.1.-, 3.1.1.3
   triglyceride (1-16:0, 2-18:1, 3-18:0) + H2O → H+ + stearate + diglyceride (1-16:0, 2-18:1)  (lipid particle)
   Genes: LDH1 [YBR204C] or TGL4 [YKR089C] or TGL3 [YMR313C] or TGL5 [YOR081C]
   Evidence: PMID 22345606

51. TAG lipase (1-16:0, 2-18:1, 3-18:1), lipid particle, EC 3.1.1.-, 3.1.1.3
   triglyceride (1-16:0, 2-18:1, 3-18:1) + H2O → H+ + oleate + diglyceride (1-16:0, 2-18:1)  (lipid particle)
   Genes: LDH1 [YBR204C] or TGL4 [YKR089C] or TGL3 [YMR313C] or TGL5 [YOR081C]
   Evidence: PMID 22345606

52. TAG lipase (1-16:1, 2-18:1, 3-16:0), lipid particle, EC 3.1.1.-, 3.1.1.3
   triglyceride (1-16:1, 2-18:1, 3-16:0) + H2O → H+ + palmitate + diglyceride (1-16:1, 2-18:1)  (lipid particle)
   Genes: LDH1 [YBR204C] or TGL4 [YKR089C] or TGL3 [YMR313C] or TGL5 [YOR081C]
   Evidence: PMID 22345606

53. TAG lipase (1-16:1, 2-18:1, 3-16:1), lipid particle, EC 3.1.1.-, 3.1.1.3
   triglyceride (1-16:1, 2-18:1, 3-16:1) + H2O → H+ + palmitoleate + diglyceride (1-16:1, 2-18:1)  (lipid particle)
   Genes: LDH1 [YBR204C] or TGL4 [YKR089C] or TGL3 [YMR313C] or TGL5 [YOR081C]
   Evidence: PMID 22345606

54. TAG lipase (1-16:1, 2-18:1, 3-18:0), lipid particle, EC 3.1.1.-, 3.1.1.3
   triglyceride (1-16:1, 2-18:1, 3-18:0) + H2O → H+ + stearate + diglyceride (1-16:1, 2-18:1)  (lipid particle)
   Genes: LDH1 [YBR204C] or TGL4 [YKR089C] or TGL3 [YMR313C] or TGL5 [YOR081C]
   Evidence: PMID 22345606

55. TAG lipase (1-16:1, 2-18:1, 3-18:1), lipid particle, EC 3.1.1.-, 3.1.1.3
   triglyceride (1-16:1, 2-18:1, 3-18:1) + H2O → H+ + oleate + diglyceride (1-16:1, 2-18:1)  (lipid particle)
   Genes: LDH1 [YBR204C] or TGL4 [YKR089C] or TGL3 [YMR313C] or TGL5 [YOR081C]
   Evidence: PMID 22345606

56. TAG lipase (1-18:0, 2-18:1, 3-16:0), lipid particle, EC 3.1.1.-, 3.1.1.3
   triglyceride (1-18:0, 2-18:1, 3-16:0) + H2O → H+ + palmitate + diglyceride (1-18:0, 2-18:1)  (lipid particle)
   Genes: LDH1 [YBR204C] or TGL4 [YKR089C] or TGL3 [YMR313C] or TGL5 [YOR081C]
   Evidence: PMID 22345606

57. TAG lipase (1-18:0, 2-18:1, 3-16:1), lipid particle, EC 3.1.1.-, 3.1.1.3
   triglyceride (1-18:0, 2-18:1, 3-16:1) + H2O → H+ + palmitoleate + diglyceride (1-18:0, 2-18:1)  (lipid particle)
   Genes: LDH1 [YBR204C] or TGL4 [YKR089C] or TGL3 [YMR313C] or TGL5 [YOR081C]
   Evidence: PMID 22345606

58. TAG lipase (1-18:0, 2-18:1, 3-18:0), lipid particle, EC 3.1.1.-, 3.1.1.3
   triglyceride (1-18:0, 2-18:1, 3-18:0) + H2O → H+ + stearate + diglyceride (1-18:0, 2-18:1)  (lipid particle)
   Genes: LDH1 [YBR204C] or TGL4 [YKR089C] or TGL3 [YMR313C] or TGL5 [YOR081C]
   Evidence: PMID 22345606

59. TAG lipase (1-18:0, 2-18:1, 3-18:1), lipid particle, EC 3.1.1.-, 3.1.1.3
   triglyceride (1-18:0, 2-18:1, 3-18:1) + H2O → H+ + oleate + diglyceride (1-18:0, 2-18:1)  (lipid particle)
   Genes: LDH1 [YBR204C] or TGL4 [YKR089C] or TGL3 [YMR313C] or TGL5 [YOR081C]
   Evidence: PMID 22345606

60. TAG lipase (1-18:1, 2-18:1, 3-16:0), lipid particle, EC 3.1.1.-, 3.1.1.3
   triglyceride (1-18:1, 2-18:1, 3-16:0) + H2O → H+ + palmitate + diglyceride (1-18:1, 2-18:1)  (lipid particle)
   Genes: LDH1 [YBR204C] or TGL4 [YKR089C] or TGL3 [YMR313C] or TGL5 [YOR081C]
   Evidence: PMID 22345606

61. TAG lipase (1-18:1, 2-18:1, 3-16:1), lipid particle, EC 3.1.1.-, 3.1.1.3
   triglyceride (1-18:1, 2-18:1, 3-16:1) + H2O → H+ + palmitoleate + diglyceride (1-18:1, 2-18:1)  (lipid particle)
   Genes: LDH1 [YBR204C] or TGL4 [YKR089C] or TGL3 [YMR313C] or TGL5 [YOR081C]
   Evidence: PMID 22345606

62. TAG lipase (1-18:1, 2-18:1, 3-18:0), lipid particle, EC 3.1.1.-, 3.1.1.3
   triglyceride (1-18:1, 2-18:1, 3-18:0) + H2O → H+ + stearate + diglyceride (1-18:1, 2-18:1)  (lipid particle)
   Genes: LDH1 [YBR204C] or TGL4 [YKR089C] or TGL3 [YMR313C] or TGL5 [YOR081C]
   Evidence: PMID 22345606

63. TAG lipase (1-18:1, 2-18:1, 3-18:1), lipid particle, EC 3.1.1.-, 3.1.1.3
   triglyceride (1-18:1, 2-18:1, 3-18:1) + H2O → H+ + oleate + diglyceride (1-18:1, 2-18:1)  (lipid particle)
   Genes: LDH1 [YBR204C] or TGL4 [YKR089C] or TGL3 [YMR313C] or TGL5 [YOR081C]
   Evidence: PMID 22345606

64. PA kinase (1-16:0, 2-16:1), Golgi membrane
   phosphatidate (1-16:0, 2-16:1) + H+ + ATP ⇌ ADP + 1,2-diacylglycerol 3-diphosphate (1-16:0, 2-16:1)  (Golgi membrane)
   Note: model.S(1640,2934) curated (PR #222)

65. PA kinase (1-16:1, 2-16:1), Golgi membrane
   phosphatidate (1-16:1, 2-16:1) + H+ + ATP ⇌ ADP + 1,2-diacylglycerol 3-diphosphate (1-16:1, 2-16:1)  (Golgi membrane)
   Note: model.S(1640,2935) curated (PR #222)

66. PA kinase (1-18:0, 2-16:1), Golgi membrane
   phosphatidate (1-18:0, 2-16:1) + H+ + ATP ⇌ ADP + 1,2-diacylglycerol 3-diphosphate (1-18:0, 2-16:1)  (Golgi membrane)
   Note: model.S(1640,2936) curated (PR #222)

67. PA kinase (1-18:1, 2-16:1), Golgi membrane
   phosphatidate (1-18:1, 2-16:1) + H+ + ATP ⇌ ADP + 1,2-diacylglycerol 3-diphosphate (1-18:1, 2-16:1)  (Golgi membrane)
   Note: model.S(1640,2937) curated (PR #222)

68. PA kinase (1-16:0, 2-18:1), Golgi membrane
   phosphatidate (1-16:0, 2-18:1) + H+ + ATP ⇌ ADP + 1,2-diacylglycerol 3-diphosphate (1-16:0, 2-18:1)  (Golgi membrane)
   Note: model.S(1640,2938) curated (PR #222)

69. PA kinase (1-16:1, 2-18:1), Golgi membrane
   phosphatidate (1-16:1, 2-18:1) + H+ + ATP ⇌ ADP + 1,2-diacylglycerol 3-diphosphate (1-16:1, 2-18:1)  (Golgi membrane)
   Note: model.S(1640,2939) curated (PR #222)

70. PA kinase (1-18:0, 2-18:1), Golgi membrane
   phosphatidate (1-18:0, 2-18:1) + H+ + ATP ⇌ ADP + 1,2-diacylglycerol 3-diphosphate (1-18:0, 2-18:1)  (Golgi membrane)
   Note: model.S(1640,2940) curated (PR #222)

71. PA kinase (1-18:1, 2-18:1), Golgi membrane
   phosphatidate (1-18:1, 2-18:1) + H+ + ATP ⇌ ADP + 1,2-diacylglycerol 3-diphosphate (1-18:1, 2-18:1)  (Golgi membrane)
   Note: model.S(1640,2941) curated (PR #222)

72. acyl-CoA:sn-glycerol-3-phosphate 1-O-acyltransferase, EC 2.3.1.51
   Acyl-CoA + 1-acyl-sn-glycerol 3-phosphate ⇌ CoA + 1,2-diacyl-sn-glycerol 3-phosphate  (endoplasmic reticulum)
   Genes: ICT1 [YLR099C] or LOA1 [YPR139C]
   Note: added after new annotation (PR #142)

73. Glycerol-2-phosphate phosphohydrolase, EC 3.1.3.19
   H2O + glycerol 2-phosphate(2-) → glycerol + phosphate  (cytoplasm)
   Note: added after the Biolog update (PR #149); rhea:13105;glycerol 2-phosphate(2-)_P Source

74. glycerol-1-phosphate phosphohydrolase
   H2O + glycerol 1-phosphate → glycerol + phosphate  (cytoplasm)
   Genes: GPP1 [YIL053W] or GPP2 [YER062C]
   Note: added after the Biolog update (PR #149); glycerol 1-phosphate_P Source

75. PA phosphatase (1-16:0, 2-16:1), vacuolar membrane, EC 3.1.3.4, 3.1.3.81
   phosphatidate (1-16:0, 2-16:1) + H2O → phosphate + diglyceride (1-16:0, 2-16:1) + 2 H+  (vacuolar membrane)
   Genes: DPP1 [YDR284C]
   Evidence: PMID 22345606
   Note: model.S(1658,1044) curated (PR #222)

76. PA phosphatase (1-16:0, 2-18:1), vacuolar membrane, EC 3.1.3.4, 3.1.3.81
   H2O + phosphatidate (1-16:0, 2-18:1) → phosphate + diglyceride (1-16:0, 2-18:1) + 2 H+  (vacuolar membrane)
   Genes: DPP1 [YDR284C]
   Evidence: PMID 22345606
   Note: model.S(1658,1045) curated (PR #222)

77. PA phosphatase (1-16:1, 2-16:1), vacuolar membrane, EC 3.1.3.4, 3.1.3.81
   H2O + phosphatidate (1-16:1, 2-16:1) → phosphate + diglyceride (1-16:1, 2-16:1) + 2 H+  (vacuolar membrane)
   Genes: DPP1 [YDR284C]
   Evidence: PMID 22345606
   Note: model.S(1658,1046) curated (PR #222)

78. PA phosphatase (1-16:1, 2-18:1), vacuolar membrane, EC 3.1.3.4, 3.1.3.81
   H2O + phosphatidate (1-16:1, 2-18:1) → phosphate + diglyceride (1-16:1, 2-18:1) + 2 H+  (vacuolar membrane)
   Genes: DPP1 [YDR284C]
   Evidence: PMID 22345606
   Note: model.S(1658,1047) curated (PR #222)

79. PA phosphatase (1-18:0, 2-16:1), vacuolar membrane, EC 3.1.3.4, 3.1.3.81
   H2O + phosphatidate (1-18:0, 2-16:1) → phosphate + diglyceride (1-18:0, 2-16:1) + 2 H+  (vacuolar membrane)
   Genes: DPP1 [YDR284C]
   Evidence: PMID 22345606
   Note: model.S(1658,1048) curated (PR #222)

80. PA phosphatase (1-18:0, 2-18:1), vacuolar membrane, EC 3.1.3.4, 3.1.3.81
   H2O + phosphatidate (1-18:0, 2-18:1) → phosphate + diglyceride (1-18:0, 2-18:1) + 2 H+  (vacuolar membrane)
   Genes: DPP1 [YDR284C]
   Evidence: PMID 22345606
   Note: model.S(1658,1049) curated (PR #222)

81. PA phosphatase (1-18:1, 2-16:1), vacuolar membrane, EC 3.1.3.4, 3.1.3.81
   H2O + phosphatidate (1-18:1, 2-16:1) → phosphate + diglyceride (1-18:1, 2-16:1) + 2 H+  (vacuolar membrane)
   Genes: DPP1 [YDR284C]
   Evidence: PMID 22345606
   Note: model.S(1658,1050) curated (PR #222)

82. PA phosphatase (1-18:1, 2-18:1), vacuolar membrane, EC 3.1.3.4, 3.1.3.81
   H2O + phosphatidate (1-18:1, 2-18:1) → phosphate + diglyceride (1-18:1, 2-18:1) + 2 H+  (vacuolar membrane)
   Genes: DPP1 [YDR284C]
   Evidence: PMID 22345606
   Note: model.S(1658,1051) curated (PR #222)

83. DGPP phosphatase (1-16:0, 2-16:1), vacuolar membrane, EC 3.1.3.4, 3.1.3.81
   H2O + 1,2-diacylglycerol 3-diphosphate (1-16:0, 2-16:1) → phosphatidate (1-16:0, 2-16:1) + phosphate + 2 H+  (vacuolar membrane)
   Genes: DPP1 [YDR284C]
   Evidence: PMID 22345606
   Note: model.S(1658,1898) curated (PR #222)

84. PA kinase (1-16:0, 2-16:1), vacuolar membrane
   phosphatidate (1-16:0, 2-16:1) + H+ + ATP ⇌ ADP + 1,2-diacylglycerol 3-diphosphate (1-16:0, 2-16:1)  (vacuolar membrane)
   Note: model.S(1658,2942) curated (PR #222)

85. DGPP phosphatase (1-16:1, 2-16:1), vacuolar membrane, EC 3.1.3.4, 3.1.3.81
   H2O + 1,2-diacylglycerol 3-diphosphate (1-16:1, 2-16:1) → phosphate + phosphatidate (1-16:1, 2-16:1) + 2 H+  (vacuolar membrane)
   Genes: DPP1 [YDR284C]
   Evidence: PMID 22345606
   Note: model.S(1658,1899) curated (PR #222)

86. PA kinase (1-16:1, 2-16:1), vacuolar membrane
   phosphatidate (1-16:1, 2-16:1) + H+ + ATP ⇌ ADP + 1,2-diacylglycerol 3-diphosphate (1-16:1, 2-16:1)  (vacuolar membrane)
   Note: model.S(1658,2943) curated (PR #222)

87. DGPP phosphatase (1-18:0, 2-16:1), vacuolar membrane, EC 3.1.3.4, 3.1.3.81
   H2O + 1,2-diacylglycerol 3-diphosphate (1-18:0, 2-16:1) → phosphate + phosphatidate (1-18:0, 2-16:1) + 2 H+  (vacuolar membrane)
   Genes: DPP1 [YDR284C]
   Evidence: PMID 22345606
   Note: model.S(1658,1900) curated (PR #222)

88. PA kinase (1-18:0, 2-16:1), vacuolar membrane
   phosphatidate (1-18:0, 2-16:1) + H+ + ATP ⇌ ADP + 1,2-diacylglycerol 3-diphosphate (1-18:0, 2-16:1)  (vacuolar membrane)
   Note: model.S(1658,2944) curated (PR #222)

89. DGPP phosphatase (1-18:1, 2-16:1), vacuolar membrane, EC 3.1.3.4, 3.1.3.81
   H2O + 1,2-diacylglycerol 3-diphosphate (1-18:1, 2-16:1) → phosphate + phosphatidate (1-18:1, 2-16:1) + 2 H+  (vacuolar membrane)
   Genes: DPP1 [YDR284C]
   Evidence: PMID 22345606
   Note: model.S(1658,1901) curated (PR #222)

90. PA kinase (1-18:1, 2-16:1), vacuolar membrane
   phosphatidate (1-18:1, 2-16:1) + H+ + ATP ⇌ ADP + 1,2-diacylglycerol 3-diphosphate (1-18:1, 2-16:1)  (vacuolar membrane)
   Note: model.S(1658,2945) curated (PR #222)

91. DGPP phosphatase (1-16:0, 2-18:1), vacuolar membrane, EC 3.1.3.4, 3.1.3.81
   H2O + 1,2-diacylglycerol 3-diphosphate (1-16:0, 2-18:1) → phosphate + phosphatidate (1-16:0, 2-18:1) + 2 H+  (vacuolar membrane)
   Genes: DPP1 [YDR284C]
   Evidence: PMID 22345606
   Note: model.S(1658,1902) curated (PR #222)

92. PA kinase (1-16:0, 2-18:1), vacuolar membrane
   phosphatidate (1-16:0, 2-18:1) + H+ + ATP ⇌ ADP + 1,2-diacylglycerol 3-diphosphate (1-16:0, 2-18:1)  (vacuolar membrane)
   Note: model.S(1658,2946) curated (PR #222)

93. DGPP phosphatase (1-16:1, 2-18:1), vacuolar membrane, EC 3.1.3.4, 3.1.3.81
   H2O + 1,2-diacylglycerol 3-diphosphate (1-16:1, 2-18:1) → phosphate + phosphatidate (1-16:1, 2-18:1) + 2 H+  (vacuolar membrane)
   Genes: DPP1 [YDR284C]
   Evidence: PMID 22345606
   Note: model.S(1658,1903) curated (PR #222)

94. PA kinase (1-16:1, 2-18:1), vacuolar membrane
   phosphatidate (1-16:1, 2-18:1) + H+ + ATP ⇌ ADP + 1,2-diacylglycerol 3-diphosphate (1-16:1, 2-18:1)  (vacuolar membrane)
   Note: model.S(1658,2947) curated (PR #222)

95. DGPP phosphatase (1-18:0, 2-18:1), vacuolar membrane, EC 3.1.3.4, 3.1.3.81
   H2O + 1,2-diacylglycerol 3-diphosphate (1-18:0, 2-18:1) → phosphate + phosphatidate (1-18:0, 2-18:1) + 2 H+  (vacuolar membrane)
   Genes: DPP1 [YDR284C]
   Evidence: PMID 22345606
   Note: model.S(1658,1904) curated (PR #222)

96. PA kinase (1-18:0, 2-18:1), vacuolar membrane
   phosphatidate (1-18:0, 2-18:1) + H+ + ATP ⇌ ADP + 1,2-diacylglycerol 3-diphosphate (1-18:0, 2-18:1)  (vacuolar membrane)
   Note: model.S(1658,2948) curated (PR #222)

97. DGPP phosphatase (1-18:1, 2-18:1), vacuolar membrane, EC 3.1.3.4, 3.1.3.81
   H2O + 1,2-diacylglycerol 3-diphosphate (1-18:1, 2-18:1) → phosphate + phosphatidate (1-18:1, 2-18:1) + 2 H+  (vacuolar membrane)
   Genes: DPP1 [YDR284C]
   Evidence: PMID 22345606
   Note: model.S(1658,1905) curated (PR #222)

98. PA kinase (1-18:1, 2-18:1), vacuolar membrane
   phosphatidate (1-18:1, 2-18:1) + H+ + ATP ⇌ ADP + 1,2-diacylglycerol 3-diphosphate (1-18:1, 2-18:1)  (vacuolar membrane)
   Note: model.S(1658,2949) curated (PR #222)

Genes: GPP2, GPP1, SCT1, GPT2, ALE1, SLC1, TGL4, TGL5, PAH1, DPP1, ARE1, ARE2, DGA1, LDH1, TGL3, ATG15, ICT1, LOA1

Subsystem: Glycerolipid metabolism